De Novo Triacylglycerol Biosynthesis TG(14:0/18:0/24:1(15Z)) (SMP0088073, PW089092)

Organism: Rattus norvegicus
Category: Metabolic

Summary:
A triglyceride (TG, triacylglycerol, TAG, or triacylglyceride) is an ester derived from glycerol and three fatty acids. Triglycerides are the main constituents of body fat in humans and other animals, as well as vegetable fat. They are also present in the blood to enable the bidirectional transference of adipose fat and blood glucose from the liver, and are a major component of human skin oils (Wikipedia). De novo biosynthesis of triglycerides is also known as the phosphatidic acid pathway, and it is mainly associated with the liver and adipose tissue. All membrane-localized enzymes are coloured dark green in the image. First, dihydroxyacetone phosphate (or glycerone phosphate) from glycolysis is used by the cytosolic enzyme glycerol-3-phosphate dehydrogenase [NAD(+)] to synthesize sn-glycerol 3-phosphate. Second, the mitochondrial outer membrane enzyme glycerol-3-phosphate acyltransferase esterifies an acyl-group to the sn-1 position of sn-glycerol 3-phosphate to form 1-acyl-sn-glycerol 3-phosphate (lysophosphatidic acid or LPA). The next three steps are localized to the endoplasmic reticulum membrane. The enzyme 1-acyl-sn-glycerol-3-phosphate acyltransferase converts LPA into phosphatidic acid (1,2-diacyl-sn-glycerol 3-phosphate) by esterifying an acyl-group to the sn-2 position of the glycerol backbone. Next, magnesium-dependent phosphatidate phosphatase catalyzes the conversion of phosphatidic acid into diacylglycerol. Last, the enzyme diacylglycerol O-acyltransferase synthesizes triacylglycerol from diacylglycerol and a fatty acyl-CoA.

Steps:
1. NADH + Dihydroxyacetone phosphate + Hydrogen Ion => NAD + Glycerol 3-phosphate; catalyst: Glycerol-3-phosphate dehydrogenase [NAD(+)], cytoplasmic (Gpd1l)
2. Tetradecanoyl-CoA + Glycerol 3-phosphate => Coenzyme A + LPA(14:0/0:0); catalyst: Glycerol-3-phosphate acyltransferase 2, mitochondrial (Gpat2)
3. Transport: LPA(14:0/0:0) [Mitochondrial Outer Membrane] => LPA(14:0/0:0) [Endoplasmic Reticulum Membrane]
4. Stearoyl-CoA + LPA(14:0/0:0) => Coenzyme A + PA(14:0/18:0); catalyst: 1-acylglycerol-3-phosphate O-acyltransferase 1
5. Water + PA(14:0/18:0) => DG(14:0/18:0/0:0) + Phosphate; catalyst: Lipin 2
6. Nervonoyl-CoA + DG(14:0/18:0/0:0) => Coenzyme A + TG(14:0/18:0/24:1(15Z)); catalyst: Diacylglycerol O-acyltransferase (Dgat1)

Linked pathways:
Glycolysis via Dihydroxyacetone phosphate

Proteins:
Glycerol-3-phosphate dehydrogenase [NAD(+)] (Gpd1l, D3ZAP9); Glycerol-3-phosphate acyltransferase 2, mitochondrial (Gpat2, D3ZI76); 1-acylglycerol-3-phosphate O-acyltransferase 1; Lipin 2; Diacylglycerol O-acyltransferase 1 (Dgat1, Q9ERM3)

Metabolites:
Coenzyme A; DG(14:0/18:0/0:0); Dihydroxyacetone phosphate; Glycerol 3-phosphate; Hydrogen Ion; LPA(14:0/0:0); NAD; NADH; Nervonoyl-CoA; PA(14:0/18:0); Phosphate; Stearoyl-CoA; TG(14:0/18:0/24:1(15Z)); Tetradecanoyl-CoA; Water